One subsystem of SRR9205633.asm1 (Gibbons-Lab/2021_microbiome_course_data), a genome-scale metabolic model of an organism or community that the file does not name: 121 reactions and 103 genes.
The model file names no subsystems; reactions are grouped by the subsystem or pathway that their identifiers have in BiGG, VMH, KEGG or MetaCyc, so a group may be only a fragment of its pathway.

1. 1,3-propanediol dehydrogenase
   3-Hydroxypropanal + H+ + NADPH ⇌ 1,3-Propanediol + NADP+  (cytosol)
   Genes: k141_14_82

2. 2-dehydro-D-gluconate reductase (NADH)
   2-Dehydro-D-gluconate + H+ + NADH → D-Gluconate + NAD+  (cytosol)
   Genes: k141_43_51
   Rhea 27910, 27911; MetaNetX MNXR94783

3. 5-keto-D-gluconate 5-reductase
   D-Gluconate + NAD+ ⇌ 5-Dehydro-D-gluconate + H+ + NADH  (cytosol)
   Genes: k141_6_6

4. 5-dehydro-D-gluconate reductase, EC 1.1.1.69
   5-Dehydro-D-gluconate + H+ + NADPH → D-Gluconate + NADP+  (cytosol)
   Genes: k141_6_6
   Rhea 23936, 23937; KEGG R01740; MetaNetX MNXR95065

5. Gluconokinase, EC 2.7.1.12
   ATP + D-Gluconate → 6-Phospho-D-gluconate + ADP + H+  (cytosol)
   Genes: k141_32_70
   Rhea 19433, 19434; KEGG R01737; MetaNetX MNXR100390

6. L-idonate 5-dehydrogenase, EC 1.1.1.264, 1.1.1.366
   5-Dehydro-D-gluconate + H+ + NADH ⇌ L-Idonate + NAD+  (cytosol)
   Rhea 21172, 21173; KEGG R05683; MetaNetX MNXR100801

7. 2-dehydro-D-gluconate reductase (NADPH), EC 1.1.1.215
   2-Dehydro-D-gluconate + H+ + NADPH → D-Gluconate + NADP+  (cytosol)
   Genes: k141_43_51
   Rhea 16653, 16654; KEGG R01739; MetaNetX MNXR94784

8. Alpha-amylase
   1,4-alpha-D-glucan → Maltohexaose  (cytosol)
   Genes: k141_36_286
   MetaNetX MNXR95153

9. Amylomaltase (maltohexaose), EC 2.4.1.25
   Maltose + Maltohexaose → D-Glucose + Maltoheptaose  (cytosol)
   Genes: k141_54_360
   MetaNetX MNXR95803

10. Xylose isomerase, EC 5.3.1.5
   D-Glucose ⇌ D-Fructose  (cytosol)
   Genes: k141_14_391
   Rhea 28546, 28547; KEGG R00307; MetaNetX MNXR105254

11. Hexokinase (D-fructose:ATP), EC 2.7.1.1, 2.7.1.4
   ATP + D-Fructose → ADP + D-Fructose 6-phosphate + H+  (cytosol)
   Genes: k141_14_200 or k141_30_193 or k141_34_3 or k141_36_413
   KEGG R00867; MetaNetX MNXR100614

12. D-fructose 6-phosphate phosphatase
   D-Fructose 6-phosphate + H2O → D-Fructose + Phosphate  (cytosol)
   Genes: k141_32_36 or k141_43_140
   MetaNetX MNXR99077

13. Mannose-6-phosphate isomerase, EC 5.3.1.8
   D-Mannose 6-phosphate ⇌ D-Fructose 6-phosphate  (cytosol)
   Genes: k141_30_93 or k141_36_61 or k141_54_205
   KEGG R01819; MetaNetX MNXR101382

14. Maltodextrin glucosidase (maltoheptaose), EC 3.2.1.20
   H2O + Maltoheptaose → D-Glucose + Maltohexaose  (cytosol)
   Genes: k141_24_77 or k141_36_286
   MetaNetX MNXR101623

15. Maltodextrin glucosidase (maltohexaose), EC 3.2.1.20
   H2O + Maltohexaose → D-Glucose + Maltopentaose  (cytosol)
   Genes: k141_24_77 or k141_36_286
   MetaNetX MNXR101622

16. Amylomaltase (maltopentaose), EC 2.4.1.25
   Maltose + Maltopentaose → D-Glucose + Maltohexaose  (cytosol)
   Genes: k141_54_360
   MetaNetX MNXR95802

17. Maltodextrin phosphorylase (maltohexaose), EC 2.4.1.1
   Maltohexaose + Phosphate ⇌ D-Glucose 1-phosphate + Maltopentaose  (cytosol)
   Genes: k141_14_9
   Rhea 29683, 29684; MetaNetX MNXR101633

18. Maltodextrin phosphorylase (maltopentaose), EC 2.4.1.1
   Maltopentaose + Phosphate ⇌ D-Glucose 1-phosphate + Maltotetraose  (cytosol)
   Genes: k141_14_9
   Rhea 29647, 29648; MetaNetX MNXR101632

19. Maltodextrin phosphorylase (maltoheptaose), EC 2.4.1.1
   Maltoheptaose + Phosphate ⇌ D-Glucose 1-phosphate + Maltohexaose  (cytosol)
   Genes: k141_14_9
   MetaNetX MNXR101634

20. Phosphoglucomutase, EC 5.4.2.2, 5.4.2.5, 5.4.2.8
   D-Glucose 1-phosphate ⇌ D-Glucose 6-phosphate  (cytosol)
   Genes: k141_27_53 or k141_27_579 or k141_43_32 or k141_54_345 or k141_54_406
   KEGG R08639; MetaNetX MNXR102548

21. UDPglucose--hexose-1-phosphate uridylyltransferase, EC 2.7.7.12
   Alpha-D-Galactose 1-phosphate + UDPglucose ⇌ D-Glucose 1-phosphate + UDPgalactose  (cytosol)
   Rhea 13989, 13990; KEGG R00955; MetaNetX MNXR143436

22. UDPglucose 4-epimerase, EC 5.1.3.2
   UDPglucose ⇌ UDPgalactose  (cytosol)
   Genes: k141_14_142 or k141_15_159 or k141_19_87 or k141_27_532 or k141_36_92
   Rhea 22168, 22169; KEGG R00291; MetaNetX MNXR143428

23. Amylomaltase (maltotetraose), EC 2.4.1.25
   Maltose + Maltotetraose → D-Glucose + Maltopentaose  (cytosol)
   Genes: k141_54_360
   MetaNetX MNXR95801

24. Maltodextrin glucosidase (maltopentaose), EC 3.2.1.20, 3.2.1.74
   H2O + Maltopentaose → D-Glucose + Maltotetraose  (cytosol)
   Genes: k141_24_77 or k141_36_286
   MetaNetX MNXR101621

25. Maltodextrin glucosidase (maltotetraose)
   H2O + Maltotetraose → D-Glucose + Maltotriose  (cytosol)
   Genes: k141_24_77 or k141_36_286
   MetaNetX MNXR101620

26. Amylomaltase (maltotriose), EC 2.4.1.25
   Maltose + Maltotriose → D-Glucose + Maltotetraose  (cytosol)
   Genes: k141_54_360
   MetaNetX MNXR95800

27. Maltodextrin glucosidase (maltotriose), EC 3.2.1.20
   H2O + Maltotriose → D-Glucose + Maltose  (cytosol)
   Genes: k141_24_77 or k141_36_286
   MetaNetX MNXR101619

28. Maltose trehalose isomerase, EC 5.4.99.16
   Trehalose ⇌ Maltose  (cytosol)
   Genes: k141_36_338
   Rhea 15145, 15146; KEGG R01557, R06218; MetaNetX MNXR101757

29. Alpha-amylase (periplasm)
   1,4-alpha-D-glucan → Maltohexaose  (periplasm)
   Genes: k141_36_372
   MetaNetX MNXR95153

30. N-acetylmuramate 6-phosphate hydrolase, EC 4.2.1.126
   N-acetylmuramate 6-phosphate + H2O → N-Acetyl-D-glucosamine 6-phosphate + D-Lactate  (cytosol)
   Genes: k141_27_171
   Rhea 26410, 26411; KEGG R08555; MetaNetX MNXR95273

31. N-acetylglucosamine-6-phosphate deacetylase, EC 3.5.1.25
   N-Acetyl-D-glucosamine 6-phosphate + H2O → Acetate + D-Glucosamine 6-phosphate  (cytosol)
   Genes: k141_36_1 or k141_36_190
   Rhea 22936, 22937; KEGG R02059; MetaNetX MNXR95528

32. Glucosamine-6-phosphate deaminase, EC 3.5.99.6
   D-Glucosamine 6-phosphate + H2O → D-Fructose 6-phosphate + Ammonium  (cytosol)
   Genes: k141_10_119
   KEGG R00765; MetaNetX MNXR99905

33. N-Acetylneuraminate lyase, EC 4.1.3.3
   N-Acetylneuraminate → N-Acetyl-D-mannosamine + Pyruvate  (cytosol)
   Genes: k141_30_194 or k141_51_12
   Rhea 23296, 23297; KEGG R01811; MetaNetX MNXR95296

34. Methylisocitrate lyase, EC 4.1.3.30
   Methylisocitrate ⇌ Pyruvate + Succinate  (cytosol)
   Genes: k141_15_563
   Rhea 16809, 16810; KEGG R00409; MetaNetX MNXR101415

35. 3-oxoacid CoA-transferase (Succinyl-CoA: 3-methylbutanoate)
   3-Methylbutanoic acid + Succinyl-CoA ⇌ Isovaleryl-CoA + Succinate  (cytosol)
   Genes: k141_23_11
   MetaNetX MNXR102149

36. 3-Methylbutanoyl-CoA:(acceptor) 2,3-oxidoreductase, EC 1.3.8.4, 1.3.8.7, 1.3.99.10
   FAD + Isovaleryl-CoA ⇌ 3-Methylbut-2-enoyl-CoA + FADH2  (cytosol)
   Genes: k141_19_28
   Rhea 12276, 12277; KEGG R04095; MetaNetX MNXR95318

37. Propanoyl-CoA: succinate CoA-transferase, EC 2.8.3.1
   Propanoyl-CoA + Succinate → Propionate (n-C3:0) + Succinyl-CoA  (cytosol)
   Genes: k141_23_11
   MetaNetX MNXR103103

38. Acetate-CoA ligase (ADP-forming), EC 6.2.1.13
   ATP + CoA + Propionate (n-C3:0) → ADP + Phosphate + Propanoyl-CoA  (cytosol)
   Genes: k141_27_257
   MetaNetX MNXR95221

39. 2-methylcitrate synthase, EC 2.3.3.5
   H2O + Oxaloacetate + Propanoyl-CoA → 2-Methylcitrate + CoA + H+  (cytosol)
   Genes: k141_54_286
   Rhea 23780, 23781; KEGG R00931; MetaNetX MNXR101417

40. 2-methylcitrate dehydratase, EC 4.2.1.79
   2-Methylcitrate → Cis-2-Methylaconitate + H2O  (cytosol)
   Rhea 17725, 17726; KEGG R04424; MetaNetX MNXR101413

41. 2-methylisocitrate dehydratase, EC 4.2.1.99
   Cis-2-Methylaconitate + H2O ⇌ Methylisocitrate  (cytosol)
   Genes: k141_54_288
   Rhea 17941, 17942; KEGG R04425; MetaNetX MNXR101580

42. Phosphate acetyltransferase, EC 2.3.1.222, 2.3.1.8
   Phosphate + Propanoyl-CoA → CoA + Propanoyl phosphate  (cytosol)
   Genes: k141_27_222 or k141_54_156
   Rhea 28046, 28047; KEGG R00921; MetaNetX MNXR102416

43. Propionate kinase, EC 2.7.2.15
   ADP + Propanoyl phosphate ⇌ ATP + Propionate (n-C3:0)  (cytosol)
   Genes: k141_27_223
   MetaNetX MNXR95897

44. Methylmalonyl-CoA mutase
   Succinyl-CoA → (S)-Methylmalonyl-CoA  (cytosol)
   Genes: k141_54_332
   MetaNetX MNXR101660

45. Methylmalonyl-CoA decarboxylase, EC 4.1.1.41, 4.1.1.9
   H+ + (S)-Methylmalonyl-CoA → CO2 + Propanoyl-CoA  (cytosol)
   Genes: k141_30_59
   Rhea 21396, 21397; KEGG R00923; MetaNetX MNXR101656

46. Methylmalonyl-CoA epimerase, EC 5.1.99.1
   (R)-Methylmalonyl-CoA ⇌ (S)-Methylmalonyl-CoA  (cytosol)
   Genes: k141_36_365
   Rhea 20553, 20554; KEGG R02765; MetaNetX MNXR101657

47. Methylmalonyl-CoA mutase, EC 5.4.99.2
   Succinyl-CoA → (R)-Methylmalonyl-CoA  (cytosol)
   Genes: k141_54_332 or (k141_54_332 and k141_54_333)
   Rhea 22888, 22889; KEGG R00833; MetaNetX MNXR101661

48. Alcohol dehydrogenase (glycerol), EC 1.1.1.21, 1.1.1.72
   D-Glyceraldehyde + H+ + NADH ⇌ Glycerol + NAD+  (cytosol)
   Genes: k141_27_21 or k141_43_162
   Rhea 30027, 30028; KEGG R01036; MetaNetX MNXR95709

49. Glycerol kinase, EC 2.7.1.30
   ATP + Glycerol → ADP + Glycerol 3-phosphate + H+  (cytosol)
   Genes: k141_27_23
   Rhea 21644, 21645; KEGG R00847; MetaNetX MNXR100348

50. Glycerol-3-phosphate dehydrogenase (NADP), EC 1.1.1.94
   Glycerol 3-phosphate + NADP+ ⇌ Dihydroxyacetone phosphate + H+ + NADPH  (cytosol)
   Genes: k141_54_342
   Rhea 11096, 11097; KEGG R00844; MetaNetX MNXR99877

51. Alkaline phosphatase, EC 3.1.3.1, 3.1.3.2
   Dihydroxyacetone phosphate + H2O → Dihydroxyacetone + Phosphate  (cytosol)
   Genes: k141_27_224 or k141_34_8 or k141_36_24
   Rhea 51728, 51729; KEGG R01010; MetaNetX MNXR95764

52. Dihydroxyacetone phosphotransferase, EC 2.7.1.121
   Dihydroxyacetone + Phosphoenolpyruvate → Dihydroxyacetone phosphate + Pyruvate  (cytosol)
   Genes: k141_14_185
   Rhea 18381, 18382; KEGG R01012; MetaNetX MNXR97364

53. L-fuculose 1-phosphate aldolase, EC 4.1.2.17
   L-Fuculose 1-phosphate ⇌ Dihydroxyacetone phosphate + L-Lactaldehyde  (cytosol)
   Rhea 12933, 12934; KEGG R02262; MetaNetX MNXR99470

54. Rhamnulose-1-phosphate aldolase, EC 4.1.2.19
   L-Rhamnulose 1-phosphate ⇌ Dihydroxyacetone phosphate + L-Lactaldehyde  (cytosol)
   Genes: k141_27_23
   Rhea 19689, 19690; KEGG R02263; MetaNetX MNXR104043

55. Tagatose-bisphosphate aldolase, EC 4.1.2.40
   D-Tagatose 1,6-biphosphate ⇌ Dihydroxyacetone phosphate + Glyceraldehyde 3-phosphate  (cytosol)
   Genes: k141_36_376
   Rhea 22948, 22949; KEGG R01069; MetaNetX MNXR104798

56. Lacaldehyde reductase (S-propane-1,2-diol forming), EC 1.1.1.77
   H+ + L-Lactaldehyde + NADH ⇌ (S)-Propane-1,2-diol + NAD+  (cytosol)
   Genes: k141_27_21 or k141_43_162
   Rhea 15933, 15934; KEGG R02258; MetaNetX MNXR95714

57. Glycerol-3-phosphatase, EC 3.1.3.2, 3.1.3.21
   Glycerol 3-phosphate + H2O → Glycerol + Phosphate  (cytosol)
   Genes: k141_43_140
   KEGG R00841; MetaNetX MNXR99894

58. Alcohol dehydrogenase (butanol), EC 1.1.1.-
   Butanol + NAD+ ⇌ Butanal + H+ + NADH  (cytosol)
   Genes: k141_27_21
   Rhea 33199, 33200; KEGG R03544; MetaNetX MNXR95728

59. Aldehyde dehydrogenase (butanal, NAD)
   Butanal + H2O + NAD+ → Butyrate (n-C4:0) + 2 H+ + NADH  (cytosol)
   MetaNetX MNXR95755

60. Acetyl-CoA:butyrate-CoA transferase, EC 2.8.3.8
   Acetyl-CoA + Butyrate (n-C4:0) → Acetate + Butanoyl-CoA  (cytosol)
   MetaNetX MNXR96217

61. Aldehyde dehydrogenase (propanal, NADP)
   H2O + NADP+ + Propanal → 2 H+ + NADPH + Propionate (n-C3:0)  (cytosol)
   Genes: k141_14_82
   MetaNetX MNXR95754

62. Allantoate amidohydrolase, EC 3.5.3.9
   Allantoate + 2 H2O + 2 H+ → CO2 + 2 Ammonium + (-)-Ureidoglycolate  (cytosol)
   Rhea 32279, 32280; MetaNetX MNXR95768

63. L-fucose isomerase, EC 5.3.1.3
   D Arabinose ⇌ D-Ribulose  (cytosol)
   Genes: k141_27_20
   Rhea 13849, 13850; KEGG R01577; MetaNetX MNXR95909

64. L-arabinose isomerase, EC 5.3.1.4, 5.3.1.5
   L-Arabinose ⇌ L-Ribulose  (cytosol)
   MetaNetX MNXR95922

65. L-ribulokinase (L-ribulose), EC 2.7.1.16
   ATP + L-Ribulose → ADP + H+ + L-Ribulose 5-phosphate  (cytosol)
   Genes: k141_14_392
   Rhea 22072, 22073; KEGG R02439; MetaNetX MNXR103433

66. L-ribulose-phosphate 4-epimerase, EC 5.1.3.4
   L-Ribulose 5-phosphate ⇌ D-Xylulose 5-phosphate  (cytosol)
   Genes: k141_54_410
   Rhea 22368, 22369; KEGG R05850; MetaNetX MNXR103434

67. 3,5-cyclic-nucleotide phosphodiesterase
   Cyclic diguanosine monophosphate + H2O → 5-Phosphoguanylyl(3->5)guanosine + H+  (cytosol)
   Genes: k141_15_158 or k141_27_199 or k141_27_310 or k141_30_28 or k141_32_45
   MetaNetX MNXR96524

68. 2,5-diketo-D-gluconate reductase
   2,5-diketo-D-gluconate + H+ + NADPH → 2-Dehydro-L-gulonate + NADP+  (cytosol)
   Genes: k141_15_198 or k141_15_218
   MetaNetX MNXR97489

69. 2-Dehydro-L-gulonate reductase to gluconate (NADH)
   2-Dehydro-L-gulonate + H+ + NADH → D-Gluconate + NAD+  (cytosol)
   Genes: k141_43_51
   MetaNetX MNXR94785

70. 2-Dehydro-L-gulonate reductase to gluconate (NADPH)
   2-Dehydro-L-gulonate + H+ + NADPH → D-Gluconate + NADP+  (cytosol)
   Genes: k141_43_51
   MetaNetX MNXR94786

71. 2-dehydro-L-gulonate reductase (NADH)
   2-Dehydro-L-gulonate + H+ + NADH → L-Idonate + NAD+  (cytosol)
   Genes: k141_43_51
   MetaNetX MNXR94787

72. 2-dehydro-L-gulonate reductase (NADPH)
   2-Dehydro-L-gulonate + H+ + NADPH → L-Idonate + NADP+  (cytosol)
   Genes: k141_43_51
   MetaNetX MNXR94788

73. 2,5-diketo-D-gluconate reductase (NADH)
   2,5-diketo-D-gluconate + H+ + NADH → 5-Dehydro-D-gluconate + NAD+  (cytosol)
   Genes: k141_43_51
   Rhea 30103, 30104; MetaNetX MNXR97490

74. 2,5-diketo-D-gluconate reductase (NADPH), EC 1.1.1.215
   2,5-diketo-D-gluconate + H+ + NADPH → 5-Dehydro-D-gluconate + NADP+  (cytosol)
   Genes: k141_43_51
   Rhea 27634, 27635; KEGG R08879; MetaNetX MNXR97491

75. Deoxyribokinase, EC 2.7.1.15
   ATP + Deoxyribose → 2-Deoxy-D-ribose 5-phosphate + ADP + H+  (cytosol)
   Genes: k141_36_413
   KEGG R02750; MetaNetX MNXR97781

76. Deoxyribose-phosphate aldolase, EC 4.1.2.4
   2-Deoxy-D-ribose 5-phosphate → Acetaldehyde + Glyceraldehyde 3-phosphate  (cytosol)
   Genes: k141_17_15
   Rhea 12821, 12822; KEGG R01066; MetaNetX MNXR97787

77. Aldehyde dehydrogenase (acetaldehyde, NADP), EC 1.2.1.-, 1.2.1.4, 1.2.1.5
   Acetaldehyde + H2O + NADP+ → Acetate + 2 H+ + NADPH  (cytosol)
   Genes: k141_14_82 or k141_30_98
   Rhea 25298, 25299; KEGG R00711; MetaNetX MNXR95750

78. D(-)-tartrate dehydratase, EC 4.2.1.81
   D-tartrate → H2O + Oxaloacetate  (cytosol)
   Genes: k141_27_390
   Rhea 18289, 18290; KEGG R00340; MetaNetX MNXR97802

79. D-fructose 1-phosphate phosphatase
   D-Fructose 1-phosphate + H2O → D-Fructose + Phosphate  (cytosol)
   Genes: k141_32_36 or k141_43_140

80. L-fucose isomerase, EC 5.3.1.3
   L-Fucose ⇌ L-fuculose  (cytosol)
   Genes: k141_27_20
   MetaNetX MNXR99468

81. L-fuculokinase, EC 2.7.1.51
   ATP + L-fuculose → ADP + L-Fuculose 1-phosphate + H+  (cytosol)
   Rhea 12376, 12377; KEGG R03241; MetaNetX MNXR99469

82. Beta-fructofuranosidase, EC 3.2.1.26
   H2O + Sucrose 6-phosphate → D-Fructose + D-Glucose 6-phosphate  (cytosol)
   Genes: k141_23_85 or k141_36_415
   KEGG R03921; MetaNetX MNXR99590

83. Glycerol-2-phosphate phosphatase, EC 3.1.3.19
   Glycerol 2-phosphate + H2O → Glycerol + Phosphate  (cytosol)
   Genes: k141_37_56
   Rhea 13105, 13106; KEGG R01043; MetaNetX MNXR99852

84. Glycerol 2-phosphate phosphatase (periplasmic), EC 3.1.3.19
   Glycerol 2-phosphate + H2O → Glycerol + Phosphate  (periplasm)
   Genes: k141_34_8
   Rhea 13105, 13106; KEGG R01043; MetaNetX MNXR99852

85. Aldose-1-epimerase, EC 5.1.3.3
   Beta D-Galactose → D-Galactose  (periplasm)
   Genes: k141_27_112
   Rhea 28675, 28676; MetaNetX MNXR99987

86. A-galactosidase (melibiose), EC 3.2.1.22
   H2O + Melibiose → D-Galactose + D-Glucose  (cytosol)
   Genes: k141_24_77 or k141_27_276
   MetaNetX MNXR138470

87. Galactokinase, EC 2.7.1.6
   ATP + D-Galactose ⇌ ADP + Alpha-D-Galactose 1-phosphate + H+  (cytosol)
   Genes: k141_30_90
   Rhea 13553, 13554; KEGG R01092; MetaNetX MNXR99985

88. Glucuronate isomerase (D-galacturonate), EC 5.3.1.12
   D-Galacturonate ⇌ D-Tagaturonate  (cytosol)
   Genes: k141_14_361
   KEGG R01983; MetaNetX MNXR100469

89. Hydroxypyruvate isomerase, EC 5.3.1.22
   Hydroxypyruvate ⇌ 2-Hydroxy-3-oxopropanoate  (cytosol)
   Rhea 11952, 11953; KEGG R01394; MetaNetX MNXR100692

90. Hydroxypyruvate reductase (NADH), EC 1.1.1.26, 1.1.1.29, 1.1.1.81
   H+ + Hydroxypyruvate + NADH → (R)-Glycerate + NAD+  (cytosol)
   Genes: k141_15_431 or k141_32_58 or k141_43_51 or k141_46_146
   Rhea 17905, 17906; KEGG R01388; MetaNetX MNXR100325

91. Hydroxypyruvate reductase (NADPH), EC 1.1.1.79, 1.1.1.81
   H+ + Hydroxypyruvate + NADPH → (R)-Glycerate + NADP+  (cytosol)
   Genes: k141_15_431 or k141_32_58 or k141_43_51
   Rhea 18657, 18658; KEGG R01392; MetaNetX MNXR100336

92. B-galactosidase, EC 3.2.1.108, 3.2.1.23
   H2O + Lactose → D-Galactose + D-Glucose  (cytosol)
   Genes: k141_27_450 or k141_36_322 or k141_37_39
   Rhea 10076, 10077; KEGG R01100, R06114; MetaNetX MNXR101000

93. B-galactosidase, EC 3.2.1.108, 3.2.1.23
   H2O + Lactose → D-Galactose + D-Glucose  (periplasm)
   Genes: k141_27_144 or k141_37_39
   Rhea 10076, 10077; KEGG R01100, R06114; MetaNetX MNXR101000

94. Malate decarboxylating oxidoreductase (decarboxylating), EC 1.1.1.83
   D-Malate + NAD+ → CO2 + NADH + Pyruvate  (cytosol)
   Genes: k141_19_91
   Rhea 18365, 18366; KEGG R00215; MetaNetX MNXR101339

95. Mannonate oxidoreductase, EC 1.1.1.57
   D-Mannonate + NAD+ ⇌ D-Fructuronate + H+ + NADH  (cytosol)
   Rhea 15729, 15730; KEGG R02454; MetaNetX MNXR101389

96. Glucuronate isomerase (D-glucuronate), EC 5.3.1.12
   D-Glucuronate ⇌ D-Fructuronate  (cytosol)
   Genes: k141_14_361
   Rhea 13049, 13050; KEGG R01482; MetaNetX MNXR100468

97. 2-O-alpha-mannosyl-6-phosphate-D-glycerate hydrolase, EC 3.2.1.170
   H2O + 2(alpha-D-Mannosyl-6-phosphate)-D-glycerate → (R)-Glycerate + D-Mannose 6-phosphate  (cytosol)
   Genes: k141_27_100
   KEGG R09645; MetaNetX MNXR101397

98. Mannose 6-phosphate phosphatase
   H2O + D-Mannose 6-phosphate → D-Mannose + Phosphate  (cytosol)
   Genes: k141_32_36 or k141_43_140
   Rhea 28554, 28555; MetaNetX MNXR101671

99. Hexokinase (D-mannose:ATP), EC 2.7.1.1, 2.7.1.7
   ATP + D-Mannose → ADP + H+ + D-Mannose 6-phosphate  (cytosol)
   Genes: k141_14_200
   Rhea 11028, 11029; KEGG R01326; MetaNetX MNXR95795

100. Phosphomannomutase, EC 5.4.2.8
   D-Mannose 1-phosphate ⇌ D-Mannose 6-phosphate  (cytosol)
   Genes: k141_43_32 or k141_43_74 or k141_54_406
   Rhea 11140, 11141; KEGG R01818; MetaNetX MNXR101729

101. 1-O-Methyl-Beta-D-glucuronidase
   H2O + 1-O-methyl-Beta-D-glucuronate → D-Glucuronate + Methanol  (cytosol)
   Genes: k141_15_429

102. Alcohol dehydrogenase (methanol), EC 1.1.1.244
   Methanol + NAD+ ⇌ Formaldehyde + H+ + NADH  (cytosol)
   Genes: k141_27_21 or k141_43_162 or k141_43_199
   Rhea 19401, 19402; KEGG R00605; MetaNetX MNXR95708

103. D-mannonate hydrolyase, EC 4.2.1.8
   D-Mannonate → 2-Dehydro-3-deoxy-D-gluconate + H2O  (cytosol)
   Genes: k141_32_16
   Rhea 20097, 20098; KEGG R05606; MetaNetX MNXR138624

104. 2-dehydro-3-deoxygluconokinase, EC 2.7.1.178, 2.7.1.45
   2-Dehydro-3-deoxy-D-gluconate + ATP → 2-Dehydro-3-deoxy-D-gluconate 6-phosphate + ADP + H+  (cytosol)
   Genes: k141_14_31
   Rhea 14797, 14798; KEGG R01541; MetaNetX MNXR138209

105. 2-Oxobutanoate formate lyase, EC 2.3.1.54
   2-Oxobutanoate + CoA → Formate + Propanoyl-CoA  (cytosol)
   Genes: k141_37_49 or k141_37_50 or k141_43_116 or (k141_37_49 and k141_37_50) or (k141_43_116 and k141_43_117)
   Rhea 28054, 28055; KEGG R06987; MetaNetX MNXR102135

106. Phosphofructokinase, EC 2.7.1.11, 2.7.1.144, 2.7.1.56
   ATP + D-Tagatose 6-phosphate → ADP + H+ + D-Tagatose 1,6-biphosphate  (cytosol)
   Genes: k141_32_53 or k141_54_282
   Rhea 12420, 12421; KEGG R03236; MetaNetX MNXR102509

107. Propane-1,2-diol:NADP+ 1-oxidoreductase, EC 1.1.1
   H+ + D-Lactaldehyde + NADPH → (R)-Propane-1,2-diol + NADP+  (cytosol)
   Genes: k141_15_218 or k141_27_538 or k141_7_21
   MetaNetX MNXR103108

108. Phosphopentomutase, EC 5.4.2.2, 5.4.2.7
   Alpha-D-Ribose 1-phosphate ⇌ Alpha-D-Ribose 5-phosphate  (cytosol)
   Genes: k141_43_32 or k141_54_406
   MetaNetX MNXR103115

109. Ribose 5-phosphate phosphatase
   H2O + Alpha-D-Ribose 5-phosphate → Phosphate + D-Ribose  (cytosol)
   Genes: k141_32_36 or k141_43_140
   MetaNetX MNXR103410

110. Ribokinase, EC 2.7.1.15
   ATP + D-Ribose → ADP + H+ + Alpha-D-Ribose 5-phosphate  (cytosol)
   Genes: k141_36_413
   MetaNetX MNXR103431

111. Ribose 5-phosphate phosphatase
   H2O + Alpha-D-Ribose 5-phosphate → Phosphate + D-Ribose  (periplasm)
   Genes: k141_34_8
   MetaNetX MNXR103410

112. L-rhamnose isomerase, EC 5.3.1.14
   L-Rhamnose ⇌ L-Rhamnulose  (cytosol)
   Rhea 23160, 23161; KEGG R02437; MetaNetX MNXR104038

113. Rhamnulokinase, EC 2.7.1.5
   ATP + L-Rhamnulose → ADP + H+ + L-Rhamnulose 1-phosphate  (cytosol)
   Genes: k141_27_23
   Rhea 20117, 20118; KEGG R03014; MetaNetX MNXR104039

114. Sucrose hydrolyzing enzyme, EC 2.4.1.10, 2.4.1.4, 2.4.1.9, 3.2.1.10, 3.2.1.20, 3.2.1.26, 3.2.1.48
   H2O + Sucrose → D-Fructose + D-Glucose  (cytosol)
   Genes: k141_23_85 or k141_36_286
   KEGG R00801, R06087; MetaNetX MNXR104638

115. Trehalose-6-phosphate hydrolase, EC 3.2.1.122, 3.2.1.93
   H2O + Alpha,alpha'-Trehalose 6-phosphate → D-Glucose 6-phosphate + D-Glucose  (cytosol)
   Genes: k141_36_338 or k141_36_372 or k141_36_381
   Rhea 23008, 23009; KEGG R00837, R06113; MetaNetX MNXR104925

116. UDPglucose pyrophosphohydrolase, EC 3.6.1.45, 3.6.1.8, 3.6.1.9
   H2O + UDPglucose → D-Glucose 1-phosphate + 2 H+ + UMP  (periplasm)
   Genes: k141_27_290
   Rhea 29555, 29556; KEGG R00287; MetaNetX MNXR143430

117. Acyl-CoA dehydrogenase (pentanoyl-CoA)
   FAD + Pentanoyl-CoA ⇌ FADH2 + Pent-2-enoyl-CoA  (cytosol)
   Genes: k141_19_28
   Rhea 43456, 43457; MetaNetX MNXR105196

118. Xylose isomerase, EC 5.3.1.5
   D-Xylose ⇌ D-Xylulose  (cytosol)
   Genes: k141_14_391
   Rhea 22816, 22817; KEGG R01432; MetaNetX MNXR105253

119. Xylulokinase, EC 2.7.1.17
   ATP + D-Xylulose → ADP + H+ + D-Xylulose 5-phosphate  (cytosol)
   Genes: k141_14_392
   Rhea 10964, 10965; KEGG R01639; MetaNetX MNXR105255

120. Phenylacetate-CoA ligase, EC 6.2.1.30
   ATP + CoA + Phenylacetic acid → AMP + Phenylacetyl-CoA + Diphosphate  (cytosol)
   Genes: k141_14_114
   Rhea 20956, 20957; KEGG R02539; MetaNetX MNXR102315

121. Phenylacetyl-CoA thioesterase
   H2O + Phenylacetyl-CoA → CoA + H+ + Phenylacetic acid  (cytosol)

Subsystem: Alternate Carbon Metabolism